Cardiolipin Biosynthesis CL(14:0/14:1(9Z)/18:3(9Z,12Z,15Z)/22:1(13Z)) (SMP0096396, PW097419)

Organism: Drosophila melanogaster
Category: Metabolic

Description
Cardiolipin (CL) is an important component of the inner mitochondrial membrane where it constitutes about 20% of the total lipid composition. It is essential for the optimal function of numerous enzymes that are involved in mitochondrial energy metabolism (Wikipedia). Cardiolipin biosynthesis occurs mainly in the mitochondria, but there also exists an alternative synthesis route for CDP-diacylglycerol that takes place in the endoplasmic reticulum. This second route may supplement this pathway. All membrane-localized enzymes are coloured dark green in the image. First, dihydroxyacetone phosphate (or glycerone phosphate) from glycolysis is used by the cytosolic enzyme glycerol-3-phosphate dehydrogenase [NAD(+)] to synthesize sn-glycerol 3-phosphate. Second, the mitochondrial outer membrane enzyme glycerol-3-phosphate acyltransferase esterifies an acyl-group to the sn-1 position of sn-glycerol 3-phosphate to form 1-acyl-sn-glycerol 3-phosphate (lysophosphatidic acid or LPA). Third, the enzyme 1-acyl-sn-glycerol-3-phosphate acyltransferase converts LPA into phosphatidic acid (PA or 1,2-diacyl-sn-glycerol 3-phosphate) by esterifying an acyl-group to the sn-2 position of the glycerol backbone. PA is then transferred to the inner mitochondrial membrane to continue cardiolipin synthesis. Fourth, magnesium-dependent phosphatidate cytidylyltransferase catalyzes the conversion of PA into CDP-diacylglycerol. Fifth, CDP-diacylglycerol--glycerol-3-phosphate 3-phosphatidyltransferase synthesizes phosphatidylglycerophosphate (PGP). Sixth, phosphatidylglycerophosphatase and protein-tyrosine phosphatase dephosphorylates PGP to form phosphatidylglycerol (PG). Last, cardiolipin synthase catalyzes the synthesis of cardiolipin by transferring a phosphatidyl group from a second CDP-diacylglycerol to PG. It requires a divalent metal cation cofactor.

Reactions
1. NADH + Dihydroxyacetone phosphate + Hydrogen Ion => NAD + Glycerol 3-phosphate; catalysed by Glycerol-3-phosphate dehydrogenase [NAD(+)], cytoplasmic (Gpdh)
2. Tetradecanoyl-CoA + Glycerol 3-phosphate => Coenzyme A + LPA(14:0/0:0); catalysed by BcDNA.GH07066 (mino)
3. LPA(14:0/0:0) + Myristoleoyl-CoA => Coenzyme A + PA(14:0/14:1(9Z)); catalysed by 1-acyl-sn-glycerol-3-phosphate acyltransferase (Agpat1)
4. Transport: PA(14:0/14:1(9Z)) [Mitochondrial Outer Membrane] => PA(14:0/14:1(9Z)) [Mitochondrial Inner Membrane]
5. PA(14:0/14:1(9Z)) + Cytidine triphosphate => CDP-DG(14:0/14:1(9Z)) + Pyrophosphate; catalysed by Phosphatidate cytidylyltransferase (CdsA-RA); EC 2.7.7.41
6. CDP-DG(14:0/14:1(9Z)) + Glycerol 3-phosphate => Cytidine monophosphate + PGP(14:0/14:1(9Z)); catalysed by CDP-diacylglycerol--glycerol-3-phosphate 3-phosphatidyltransferase (PL D); EC 2.7.8.5
7. Water + PGP(14:0/14:1(9Z)) => PG(14:0/14:1(9Z)) + Phosphate; catalysed by Phosphatidylglycerophosphatase and protein-tyrosine phosphatase 1 (PTPMT1)
8. CDP-DG(18:3(9Z,12Z,15Z)/22:1(13Z)) + PG(14:0/14:1(9Z)) => Cytidine monophosphate + CL(14:0/14:1(9Z)/18:3(9Z,12Z,15Z)/22:1(13Z)); catalysed by Probable cardiolipin synthase (CMP-forming) (CLS)

Linked pathways
Glycolysis via Dihydroxyacetone phosphate

Proteins
Phosphatidate cytidylyltransferase (CdsA-RA, B6IDT4); BcDNA.GH07066 (mino, Q9Y137); 1-acyl-sn-glycerol-3-phosphate acyltransferase (Agpat1, Q9VYJ4); Glycerol-3-phosphate dehydrogenase [NAD(+)], cytoplasmic (Gpdh, Q9VML0); CDP-diacylglycerol--glycerol-3-phosphate 3-phosphatidyltransferase (PL D, Q9VE36); Phosphatidylglycerophosphatase and protein-tyrosine phosphatase 1 (PTPMT1, Q9VCI6); Probable cardiolipin synthase (CMP-forming) (CLS, Q9VBN4)

Metabolites
CDP-DG(14:0/14:1(9Z)); CDP-DG(18:3(9Z,12Z,15Z)/22:1(13Z)); CL(14:0/14:1(9Z)/18:3(9Z,12Z,15Z)/22:1(13Z)); Coenzyme A; Cytidine monophosphate; Cytidine triphosphate; Dihydroxyacetone phosphate; Glycerol 3-phosphate; Hydrogen Ion; LPA(14:0/0:0); Myristoleoyl-CoA; NAD; NADH; PA(14:0/14:1(9Z)); PG(14:0/14:1(9Z)); PGP(14:0/14:1(9Z)); Phosphate; Pyrophosphate; Tetradecanoyl-CoA; Water